One subsystem of E. lenta ATCC 25559 (complicatedZ/CGP), a genome-scale metabolic model of an organism or community that the file does not name: 7 reactions and 6 genes.
The model file names no subsystems; reactions are grouped by the subsystem or pathway that their identifiers have in BiGG, VMH, KEGG or MetaCyc, so a group may be only a fragment of its pathway.

reaction | equation | compartment | EC | gene rule | PMID
ATP:4-amino-5-hydroxymethyl-2-methylpyrimidine 5-phosphotransferase | ATP + Toxopyrimidine => ADP + H+ + 4-Amino-5-phosphomethyl-2-methylpyrimidine | cytosol | 2.7.1.49 | BGFGDJBK_02663 | -
ATP:4-amino-2-methyl-5-phosphomethylpyrimidine phosphotransferase | ATP + H+ + 4-Amino-5-phosphomethyl-2-methylpyrimidine => ADP + 4-Amino-2-methyl-5-diphosphomethylpyrimidine | cytosol | 2.7.4.7 | BGFGDJBK_02663 | -
thiC (gene name) | S-Adenosyl-L-methionine + AIR <=> Formate + L-Methionine + H+ + CO + 4-Amino-5-phosphomethyl-2-methylpyrimidine + 5'-Deoxyadenosine | cytosol | 4.1.99.17 | BGFGDJBK_02666 | -
ATP:thiamine diphosphotransferase | ATP + Thiamin => AMP + TPP + H+ | cytosol | 2.7.6.2 | BGFGDJBK_02677 | -
1-Deoxy-D-xylulose-5-phosphate pyruvate-lyase (carboxylating) | Pyruvate + H+ + Glyceraldehyde3-phosphate => CO2 + 1-deoxy-D-xylulose5-phosphate | cytosol | 2.2.1.7 | BGFGDJBK_03025 | -
ATP:4-methyl-5-(2-hydroxyethyl)-thiazole 2-phosphotransferase | ATP + 4-Methyl-5--2-hydroxyethyl-thiazole => ADP + H+ + 4-Methyl-5--2-phosphoethyl-thiazole | cytosol | 2.7.1.50 | BGFGDJBK_02665 | -
2-(2-carboxy-4-methylthiazol-5-yl)ethyl phosphate isomerase | (2R,5Z)-4-methyl-5-[2-(phosphonatooxy)ethylidene]-2,5-dihydro-1,3-thiazole-2-carboxylate => 2-(2-Carboxy-4-methylthiazol-5-yl)ethyl phosphate | cytosol | 5.3.99.10 | BGFGDJBK_00229 | -

Genes: BGFGDJBK_02663, BGFGDJBK_02677, BGFGDJBK_03025, BGFGDJBK_02665, BGFGDJBK_00229, BGFGDJBK_02666

Subsystem: Thiamine metabolism